Hyaluronan metabolism in Streptococcus pneumoniae SPN1041
Subsystem of AGORA2 Streptococcus pneumoniae SPN1041, a genome-scale metabolic model of Streptococcus pneumoniae SPN1041, version 2.01. It holds 3 reactions.

1. beta-glucuronidase, hyaluronan degradation, EC 3.2.1.31
   H2O + hyaluronan => D-glucuronate + hyaluronan degradation product 1  (extracellular space)

2. beta-N-acetylhexosaminidase, hyaluronan degradation, EC 3.2.1.52
   H2O + hyaluronan degradation product 1 => N-acetyl-D-glucosamine + hyaluronan biosynthesis, precursor 1  (extracellular space)

3. beta-glucuronidase, hyaluronan degradation, EC 3.2.1.31
   2 H2O + hyaluronan biosynthesis, precursor 1 => N-acetyl-D-glucosamine + D-glucuronate  (extracellular space)